Cardiolipin Biosynthesis CL(i-13:0/a-25:0/a-17:0/i-18:0)[rac] (SMP0427397)

Organism: Mus musculus
Category: Metabolite Pathway / Metabolic

Description:
Cardiolipin (CL) is an important component of the inner mitochondrial membrane where it constitutes about 20% of the total lipid composition. It is essential for the optimal function of numerous enzymes that are involved in mitochondrial energy metabolism (Wikipedia). Cardiolipin biosynthesis occurs mainly in the mitochondria, but there also exists an alternative synthesis route for CDP-diacylglycerol that takes place in the endoplasmic reticulum. This second route may supplement this pathway. All membrane-localized enzymes are coloured dark green in the image. First, dihydroxyacetone phosphate (or glycerone phosphate) from glycolysis is used by the cytosolic enzyme glycerol-3-phosphate dehydrogenase [NAD(+)] to synthesize sn-glycerol 3-phosphate. Second, the mitochondrial outer membrane enzyme glycerol-3-phosphate acyltransferase esterifies an acyl-group to the sn-1 position of sn-glycerol 3-phosphate to form 1-acyl-sn-glycerol 3-phosphate (lysophosphatidic acid or LPA). Third, the enzyme 1-acyl-sn-glycerol-3-phosphate acyltransferase converts LPA into phosphatidic acid (PA or 1,2-diacyl-sn-glycerol 3-phosphate) by esterifying an acyl-group to the sn-2 position of the glycerol backbone. PA is then transferred to the inner mitochondrial membrane to continue cardiolipin synthesis. Fourth, magnesium-dependent phosphatidate cytidylyltransferase catalyzes the conversion of PA into CDP-diacylglycerol. Fifth, CDP-diacylglycerol--glycerol-3-phosphate 3-phosphatidyltransferase synthesizes phosphatidylglycerophosphate (PGP). Sixth, phosphatidylglycerophosphatase and protein-tyrosine phosphatase dephosphorylates PGP to form phosphatidylglycerol (PG). Last, cardiolipin synthase catalyzes the synthesis of cardiolipin by transferring a phosphatidyl group from a second CDP-diacylglycerol to PG. It requires a divalent metal cation cofactor.

Reactions among these elements:
1. Dihydroxyacetone phosphate + NADH => Glycerol 3-phosphate + NAD; catalysed by Glycerol-3-phosphate dehydrogenase [NAD(+)], cytoplasmic (Gpd1)
2. Isotridecanoyl-CoA + Glycerol 3-phosphate => Coenzyme A + LysoPA(i-13:0/0:0); catalysed by Glycerol-3-phosphate acyltransferase
3. LysoPA(i-13:0/0:0) + Anteisopentacosanoyl-CoA => PA(i-13:0/a-25:0) + Coenzyme A; catalysed by 1-Acyl-sn-glycerol-3-phosphate acyltransferase epsilon
4. Cytidine triphosphate + PA(i-13:0/a-25:0) => Pyrophosphate + CDP-DG(i-13:0/a-25:0); catalysed by Phosphatidate cytidylyltransferase 2
5. CDP-DG(i-13:0/a-25:0) + Glycerol 3-phosphate => PGP(i-13:0/a-25:0) + Cytidine monophosphate; catalysed by CDP-diacylglycerol--glycerol-3-phosphate 3-phosphatidyltransferase, mitochondrial

Proteins:
Glycerol-3-phosphate dehydrogenase [NAD(+)], cytoplasmic (Gpd1, P13707); Glycerol-3-phosphate dehydrogenase [NAD(+)], cytoplasmic (Gpd1, Q5DTS5); 1-Acyl-sn-glycerol-3-phosphate acyltransferase epsilon (Agpat5, Q9D1E8); 1-acyl-sn-glycerol-3-phosphate acyltransferase epsilon (Agpat5, Q8CGN6); Phosphatidate cytidylyltransferase 2 (Cds2, Q99L43); Phosphatidate cytidylyltransferase 2 (Cds2, Q6NSU1); CDP-diacylglycerol--glycerol-3-phosphate 3-phosphatidyltransferase, mitochondrial (Pgs1, Q8BHF7); CDP-diacylglycerol--glycerol-3-phosphate 3-phosphatidyltransferase, mitochondrial (Pgs1, Q8R4R7); Phosphatidylglycerophosphatase and protein-tyrosine phosphatase 1 (Ptpmt1, Q66GT5); Phosphatidylglycerophosphatase and protein-tyrosine phosphatase 1 (Ptpmt1, Q9D622); Glycerol-3-phosphate acyltransferase; Cardiolipin synthase

Genes in the diagram:
Gpam, Crls1

Metabolites:
Anteisopentacosanoyl-CoA; CDP-DG(a-17:0/i-18:0); CDP-DG(i-13:0/a-25:0); Coenzyme A; Cytidine monophosphate; Cytidine triphosphate; Dihydroxyacetone phosphate; Glycerol 3-phosphate; Hydrogen Ion; Isotridecanoyl-CoA; LysoPA(i-13:0/0:0); NAD; NADH; PA(i-13:0/a-25:0); PG(16:0/16:0); PGP(i-13:0/a-25:0); Phosphate; Pyrophosphate; Water

References:
PMID 3027100, PMID 3755721, PMID 3015943, PMID 1721057, PMID 16682971, PMID 16141072